One subsystem of Model Exported from COBRA Toolbox (hongzhonglu/yeast_GEM_multi_omics_analysis), a genome-scale metabolic model of Saccharomyces cerevisiae S288C: 8 reactions and 52 genes.

- ADP + 3 H+ + phosphate => ATP + 2 H+ + H2O in the cytoplasm. ATP synthase, encoded by ATP8 and ATP6 and OLI1 and ATP1 and ATP3 and ATP16 and ATP5 and ATP17 and ATP2 and ATP7 and ATP14 and ATP18 and ATP4 and ATP15 and TIM11 and ATP20 and ATP19.
- diphosphate + H2O => H+ + 2 phosphate in the cytoplasm. inorganic diphosphatase, encoded by IPP1.
- H+ + NADH + ubiquinone-6 => NAD + ubiquinol-6 in the cytoplasm. NADH dehydrogenase, cytosolic/mitochondrial, encoded by NDE2 or NDE1.
- H+ + NADH + ubiquinone-6 => NAD + ubiquinol-6 in the cytoplasm. NADH:ubiquinone oxidoreductase, encoded by NDI1.
- 2 ATP + H2O => 2 ADP + H+ + polyphosphate in the cytoplasm. polyphosphate polymerase, c, encoded by VTC4. Volatile esters and polyphosphate curation (PR #337)
- ferrocytochrome c + 1.266 H+ + 0.25 oxygen => ferricytochrome c + 0.633 H+ + 0.5 H2O in the cytoplasm. ferrocytochrome-c:oxygen oxidoreductase, encoded by (COX1 and COX2 and COX3 and COX9 and CYC7 and COX4 and COX13 and COX6 and COX5B and COX12 and COX8 and COX7) or (COX1 and COX2 and COX3 and COX9 and CYC7 and COX4 and COX13 and COX6 and COX12 and COX8 and COX7 and COX5A) or (COX1 and COX2 and COX3 and COX9 and COX4 and COX13 and COX6 and COX5B and CYC1 and COX12 and COX8 and COX7) or (COX1 and COX2 and COX3 and COX9 and COX4 and COX13 and COX6 and CYC1 and COX12 and COX8 and COX7 and COX5A) or (COX1 and COX2 and COX3 and COX9 and COX23 and COX20 and COX18 and COX16 and COX11 and COX19). MetaNetX ID curated (PR #220)
- 2 ferricytochrome c + 1.266 H+ + ubiquinol-6 => 2 ferrocytochrome c + 2.532 H+ + ubiquinone-6 in the cytoplasm. ubiquinol:ferricytochrome c reductase, encoded by (COB and COR1 and QCR7 and RIP1 and CYC7 and QCR6 and QCR9 and QCR10 and QCR8 and CYT1 and QCR2) or (COB and COR1 and QCR7 and RIP1 and QCR6 and QCR9 and QCR10 and QCR8 and CYC1 and CYT1 and QCR2).
- 2 ferricytochrome c + 2 thiosulfate <=> 2 ferrocytochrome c + tetrathionate in the cytoplasm. thiosulfate:ferricytochrome-c oxidoreductase, no gene assigned. added after the Biolog update (PR #149); R00029;tetrathionate_S Source | MetaNetX ID curated (PR #220) | KEGG ID curated (PR #220) | model.S(2597,3743) curated (PR #222) | model.S(2598,3743) curated (PR #222)

Subsystem: Oxidative phosphorylation